A KEGG organism pathway
Organism: Acinetobacter baumannii LAC-4 (Prokaryotes > Bacteria > other Gammaproteobacteria > Acinetobacter) (part 2 of 2)
Projected from a reference pathway through KEGG orthologs, so not all of it need apply to this organism.

## Reaction sequence 12
Step 8: 5-Methoxy-2-methyl-3-(all-trans-polyprenyl)benzene-1,4-diol => 3-Demethylubiquinol. 5-Methoxy-2-methyl-3-(all-trans-polyprenyl)benzene-1,4-diol + Reduced acceptor + Oxygen <=> 3-Demethylubiquinol + Acceptor + H2O (R12067, EC 1.14.99.60). Catalysed by 3-demethoxyubiquinol 3-hydroxylase: ABLAC_13730.
Step 9: 3-Demethylubiquinol => Ubiquinol. S-Adenosyl-L-methionine + 3-Demethylubiquinol <=> S-Adenosyl-L-homocysteine + Ubiquinol (R12657, EC 2.1.1.64). Catalysed by 2-polyprenyl-6-hydroxyphenyl methylase / 3-demethylubiquinone-9 3-methyltransferase: ABLAC_37290.

## Reaction sequence 13 (genes listed for only part of it)
Step 1: Cob(II)yrinate a,c diamide => Adenosyl cobyrinate a,c diamide. 2 ATP + 2 Cob(II)yrinate a,c diamide + [Reduced NADPH---hemoprotein reductase] <=> 2 Triphosphate + 2 Adenosyl cobyrinate a,c diamide + [Oxidized NADPH---hemoprotein reductase] (R12184, EC 2.5.1.17). Catalysed by cob(I)alamin adenosyltransferase: ABLAC_06060.
Step 2: Adenosyl cobyrinate a,c diamide => Adenosyl cobyrinate hexaamide. Reaction R05225. No gene is listed for this step.
Step 3: Adenosyl cobyrinate hexaamide => Adenosyl cobinamide. Reaction R07302. No gene is listed for this step.
Step 4: Adenosyl cobinamide => Adenosyl cobinamide phosphate. Adenosyl cobinamide + ATP <=> Adenosyl cobinamide phosphate + ADP (R05221, EC 2.7.1.156). Catalysed by adenosylcobinamide kinase / adenosylcobinamide-phosphate guanylyltransferase: ABLAC_24930. Alternatively: Adenosyl cobinamide + GTP <=> Adenosyl cobinamide phosphate + GDP (R06558, EC 2.7.1.156). Catalysed by adenosylcobinamide kinase / adenosylcobinamide-phosphate guanylyltransferase: ABLAC_24930.
Step 5: Adenosyl cobinamide phosphate => Adenosine-GDP-cobinamide. Adenosyl cobinamide phosphate + GTP <=> Adenosine-GDP-cobinamide + Diphosphate (R05222, EC 2.7.7.62). Catalysed by adenosylcobinamide kinase / adenosylcobinamide-phosphate guanylyltransferase: ABLAC_24930.
Step 6: New starting compound: Dimethylbenzimidazole => N1-(5-Phospho-alpha-D-ribosyl)-5,6-dimethylbenzimidazole. Nicotinate D-ribonucleotide + Dimethylbenzimidazole <=> Nicotinate + N1-(5-Phospho-alpha-D-ribosyl)-5,6-dimethylbenzimidazole + H+ (R04148, EC 2.4.2.21). Catalysed by nicotinate-nucleotide--dimethylbenzimidazole phosphoribosyltransferase: ABLAC_24940.
Step 7: N1-(5-Phospho-alpha-D-ribosyl)-5,6-dimethylbenzimidazole => alpha-Ribazole. N1-(5-Phospho-alpha-D-ribosyl)-5,6-dimethylbenzimidazole + H2O <=> alpha-Ribazole + Orthophosphate (R04594, EC 3.1.3.73). Catalysed by alpha-ribazole phosphatase: ABLAC_24950.
Step 8: Adenosine-GDP-cobinamide + alpha-Ribazole => Cobamide coenzyme. Cobamide coenzyme + GMP <=> Adenosine-GDP-cobinamide + alpha-Ribazole (R05223, EC 2.7.8.26). Catalysed by adenosylcobinamide-GDP ribazoletransferase: ABLAC_24970.

## Reaction sequence 14
Step 1: L-Glutamine => Carbamoyl phosphate. 2 ATP + L-Glutamine + HCO3- + H2O <=> 2 ADP + Orthophosphate + L-Glutamate + Carbamoyl phosphate (R00575, EC 6.3.5.5). Catalysed by carbamoyl-phosphate synthase large subunit: ABLAC_08120; carbamoyl-phosphate synthase small subunit: ABLAC_08130.
Step 2: Carbamoyl phosphate => N-Carbamoyl-L-aspartate. Carbamoyl phosphate + L-Aspartate <=> Orthophosphate + N-Carbamoyl-L-aspartate (R01397, EC 2.1.3.2). Catalysed by aspartate carbamoyltransferase catalytic subunit: ABLAC_20070.
Step 3: N-Carbamoyl-L-aspartate => (S)-Dihydroorotate. (S)-Dihydroorotate + H2O <=> N-Carbamoyl-L-aspartate (R01993, EC 3.5.2.3). Catalysed by dihydroorotase: ABLAC_18600, ABLAC_20080.
Step 4: (S)-Dihydroorotate => Orotate. (S)-Dihydroorotate + Quinone <=> Orotate + Hydroquinone (R01868, EC 1.3.5.2). Catalysed by dihydroorotate dehydrogenase: ABLAC_12500.
Step 5: Orotate + 5-Phospho-alpha-D-ribose 1-diphosphate => Orotidine 5'-phosphate. Orotidine 5'-phosphate + Diphosphate <=> Orotate + 5-Phospho-alpha-D-ribose 1-diphosphate (R01870, EC 2.4.2.10). Catalysed by orotate phosphoribosyltransferase: ABLAC_01570.
Step 6: Orotidine 5'-phosphate => UMP. Orotidine 5'-phosphate <=> UMP + CO2 (R00965, EC 4.1.1.23). Catalysed by orotidine-5'-phosphate decarboxylase: ABLAC_24260.

## Reaction sequence 15 (genes listed for only part of it)
Step 1: L-Aspartate => Iminoaspartate. L-Aspartate + Oxygen <=> Iminoaspartate + Hydrogen peroxide (R00481, EC 1.4.3.16). Catalysed by L-aspartate oxidase: ABLAC_09450. Alternatively: L-Aspartate + NAD+ <=> Iminoaspartate + NADH + H+ (R07410, EC 1.4.1.21). Catalysed by aspartate dehydrogenase: ABLAC_17220. Alternatively: L-Aspartate + NADP+ <=> Iminoaspartate + NADPH + H+ (R07407, EC 1.4.1.21). Catalysed by aspartate dehydrogenase: ABLAC_17220.
Step 2: Iminoaspartate => Quinolinate. Quinolinate + 2 H2O + Orthophosphate <=> Iminoaspartate + Glycerone phosphate (R04292, EC 2.5.1.72). Catalysed by quinolinate synthase: ABLAC_31330.
Step 3: Quinolinate => Nicotinate D-ribonucleotide. Nicotinate D-ribonucleotide + Diphosphate + CO2 <=> Quinolinate + 5-Phospho-alpha-D-ribose 1-diphosphate (R03348, EC 2.4.2.19). Catalysed by nicotinate-nucleotide pyrophosphorylase (carboxylating): ABLAC_37180.
Step 4: Nicotinate D-ribonucleotide => Deamino-NAD+. Reaction R03005. No gene is listed for this step.
Step 5: Deamino-NAD+ => NAD+. ATP + Deamino-NAD+ + L-Glutamine + H2O <=> AMP + Diphosphate + NAD+ + L-Glutamate (R00257, EC 6.3.5.1). Catalysed by NAD+ synthase (glutamine-hydrolysing): ABLAC_29990.

## Reaction sequence 16 (genes listed for only part of it)
Step 1: D-Erythrose 4-phosphate <=> 4-Phospho-D-erythronate. Reaction R01825. No gene is listed for this step.
Step 2: 4-Phospho-D-erythronate <=> 2-Oxo-3-hydroxy-4-phosphobutanoate. 4-Phospho-D-erythronate + NAD+ <=> 2-Oxo-3-hydroxy-4-phosphobutanoate + NADH + H+ (R04210, EC 1.1.1.290). Catalysed by erythronate-4-phosphate dehydrogenase: ABLAC_08580.
Step 3: 2-Oxo-3-hydroxy-4-phosphobutanoate <=> O-Phospho-4-hydroxy-L-threonine. O-Phospho-4-hydroxy-L-threonine + 2-Oxoglutarate <=> 2-Oxo-3-hydroxy-4-phosphobutanoate + L-Glutamate (R05085, EC 2.6.1.52). Catalysed by phosphoserine aminotransferase: ABLAC_08830.
Step 4: O-Phospho-4-hydroxy-L-threonine => 2-Amino-3-oxo-4-phosphonooxybutyrate. O-Phospho-4-hydroxy-L-threonine + NAD+ <=> 2-Amino-3-oxo-4-phosphonooxybutyrate + NADH + H+ (R05681, EC 1.1.1.262). Catalysed by 4-hydroxythreonine-4-phosphate dehydrogenase: ABLAC_05070.
Step 5: 2-Amino-3-oxo-4-phosphonooxybutyrate => 3-Amino-2-oxopropyl phosphate. 2-Amino-3-oxo-4-phosphonooxybutyrate <=> 3-Amino-2-oxopropyl phosphate + CO2 (R07406, EC 1.1.1.262). Catalysed by 4-hydroxythreonine-4-phosphate dehydrogenase: ABLAC_05070.
Step 6: 3-Amino-2-oxopropyl phosphate => Pyridoxine phosphate. 3-Amino-2-oxopropyl phosphate + 1-Deoxy-D-xylulose 5-phosphate <=> Pyridoxine phosphate + Orthophosphate + 2 H2O (R05838, EC 2.6.99.2). Catalysed by pyridoxine 5-phosphate synthase: ABLAC_09550.
Step 7: Pyridoxine phosphate => Pyridoxal phosphate. Pyridoxine phosphate + Oxygen <=> Hydrogen peroxide + Pyridoxal phosphate (R00278, EC 1.4.3.5). Catalysed by pyridoxamine 5'-phosphate oxidase: ABLAC_01790.

## Reaction sequence 17 (genes listed for only part of it)
Step 1: Sulfur-carrier protein => Adenylyl-[sulfur-carrier protein]. Reaction R07459. No gene is listed for this step.
Step 2: Adenylyl-[sulfur-carrier protein] => Thiocarboxy-[sulfur-carrier protein]. Reaction R07461. No gene is listed for this step.
Step 3: New starting compound: Glycine => Iminoglycine. Glycine + Oxygen <=> Iminoglycine + Hydrogen peroxide (R07463, EC 1.4.3.19). Catalysed by glycine oxidase: ABLAC_29540.
Step 4: 1-Deoxy-D-xylulose 5-phosphate + Iminoglycine + Thiocarboxy-[sulfur-carrier protein] => 2-[(2R,5Z)-2-Carboxy-4-methylthiazol-5(2H)-ylidene]ethyl phosphate. 1-Deoxy-D-xylulose 5-phosphate + Iminoglycine + Thiocarboxy-[sulfur-carrier protein] <=> 2-[(2R,5Z)-2-Carboxy-4-methylthiazol-5(2H)-ylidene]ethyl phosphate + Sulfur-carrier protein + 2 H2O (R10247, EC 2.8.1.10). Catalysed by thiazole synthase: ABLAC_12370.
Step 5: 2-[(2R,5Z)-2-Carboxy-4-methylthiazol-5(2H)-ylidene]ethyl phosphate => 2-(2-Carboxy-4-methylthiazol-5-yl)ethyl phosphate. Reaction R09977. No gene is listed for this step.
Step 6: New starting compound: Aminoimidazole ribotide => 4-Amino-2-methyl-5-(phosphooxymethyl)pyrimidine. Aminoimidazole ribotide + S-Adenosyl-L-methionine <=> 4-Amino-2-methyl-5-(phosphooxymethyl)pyrimidine + 5'-Deoxyadenosine + L-Methionine + Formate + CO (R03472, EC 4.1.99.17). Catalysed by phosphomethylpyrimidine synthase: ABLAC_35290.
Step 7: 4-Amino-2-methyl-5-(phosphooxymethyl)pyrimidine => 4-Amino-5-hydroxymethyl-2-methylpyrimidine diphosphate. ATP + 4-Amino-2-methyl-5-(phosphooxymethyl)pyrimidine <=> ADP + 4-Amino-5-hydroxymethyl-2-methylpyrimidine diphosphate (R04509, EC 2.7.4.7). Catalysed by hydroxymethylpyrimidine/phosphomethylpyrimidine kinase: ABLAC_30290.
Step 8: 4-Amino-5-hydroxymethyl-2-methylpyrimidine diphosphate + 2-(2-Carboxy-4-methylthiazol-5-yl)ethyl phosphate => Thiamin monophosphate. 4-Amino-5-hydroxymethyl-2-methylpyrimidine diphosphate + 2-(2-Carboxy-4-methylthiazol-5-yl)ethyl phosphate <=> Thiamin monophosphate + Diphosphate + CO2 (R10712, EC 2.5.1.3). Catalysed by thiamine-phosphate pyrophosphorylase: ABLAC_10150.
Step 9: Thiamin monophosphate => Thiamin diphosphate. ATP + Thiamin monophosphate <=> ADP + Thiamin diphosphate (R00617, EC 2.7.4.16). Catalysed by thiamine-monophosphate kinase: ABLAC_00860.

## Reaction sequence 18 (genes listed for only part of it)
Step 1: L-Valine <=> 3-Methyl-2-oxobutanoic acid. L-Valine + 2-Oxoglutarate <=> 3-Methyl-2-oxobutanoic acid + L-Glutamate (R01214, EC 2.6.1.42). Catalysed by branched-chain amino acid aminotransferase: ABLAC_05790.
Step 2: 3-Methyl-2-oxobutanoic acid => 2-Dehydropantoate. 5,10-Methylenetetrahydrofolate + 3-Methyl-2-oxobutanoic acid + H2O <=> Tetrahydrofolate + 2-Dehydropantoate (R01226, EC 2.1.2.11). Catalysed by 3-methyl-2-oxobutanoate hydroxymethyltransferase: ABLAC_32000.
Step 3: 2-Dehydropantoate => (R)-Pantoate. Reaction R02472. No gene is listed for this step.
Step 4: New starting compound: L-Aspartate => beta-Alanine. L-Aspartate <=> beta-Alanine + CO2 (R00489, EC 4.1.1.11). Catalysed by aspartate 1-decarboxylase: ABLAC_30240.
Step 5: (R)-Pantoate + beta-Alanine => Pantothenate. ATP + (R)-Pantoate + beta-Alanine <=> AMP + Diphosphate + Pantothenate (R02473, EC 6.3.2.1). Catalysed by pantoate--beta-alanine ligase: ABLAC_31990.

## Reaction sequence 19 (genes listed for only part of it)
Step 1: Tetrahydrofolate => 5,10-Methylenetetrahydrofolate. 5,10-Methylenetetrahydrofolate + Glycine + H2O <=> Tetrahydrofolate + L-Serine (R00945, EC 2.1.2.1). Catalysed by glycine hydroxymethyltransferase: ABLAC_11910.
Step 2: 5,10-Methylenetetrahydrofolate <=> 5,10-Methenyltetrahydrofolate. 5,10-Methylenetetrahydrofolate + NADP+ <=> 5,10-Methenyltetrahydrofolate + NADPH (R01220, EC 1.5.1.5). Catalysed by methylenetetrahydrofolate dehydrogenase (NADP+) / methenyltetrahydrofolate cyclohydrolase: ABLAC_08230.
Step 3: 5,10-Methenyltetrahydrofolate <=> 10-Formyltetrahydrofolate. 5,10-Methenyltetrahydrofolate + H2O <=> 10-Formyltetrahydrofolate + H+ (R01655, EC 3.5.4.9). Catalysed by methylenetetrahydrofolate dehydrogenase (NADP+) / methenyltetrahydrofolate cyclohydrolase: ABLAC_08230.
Step 4: 10-Formyltetrahydrofolate => Tetrahydrofolate. Reaction R00943. No gene is listed for this step.

## Further reactions
  Demethylmenaquinol => Menaquinol. Demethylmenaquinol + S-Adenosyl-L-methionine <=> Menaquinol + S-Adenosyl-L-homocysteine (R09736, EC 2.1.1.163). Catalysed by demethylmenaquinone methyltransferase / 2-methoxy-6-polyprenyl-1,4-benzoquinol methylase: ABLAC_34390.
  Coproporphyrin III => Fe-coproporphyrin III. Fe-coproporphyrin III + 2 H+ <=> Coproporphyrin III + Fe2+ (R11329, EC 4.99.1.9). Catalysed by protoporphyrin/coproporphyrin ferrochelatase: ABLAC_34090.
  L-Formylkynurenine => L-Kynurenine. L-Formylkynurenine + H2O <=> Formate + L-Kynurenine (R01959, EC 3.5.1.9). Catalysed by arylformamidase: ABLAC_28320.
  3-Hydroxy-L-kynurenine => 3-Hydroxyanthranilate. 3-Hydroxy-L-kynurenine + H2O <=> 3-Hydroxyanthranilate + L-Alanine (R02668, EC 3.7.1.3). Catalysed by kynureninase: ABLAC_28340.
  D-Glucose 1-phosphate => UDP-glucose. UTP + D-Glucose 1-phosphate <=> Diphosphate + UDP-glucose (R00289, EC 2.7.7.9). Catalysed by UTP--glucose-1-phosphate uridylyltransferase: ABLAC_36880.
  UDP-glucose => UDP-glucuronate. UDP-glucose + H2O + 2 NAD+ <=> UDP-glucuronate + 2 NADH + 2 H+ (R00286, EC 1.1.1.22). Catalysed by UDPglucose 6-dehydrogenase: ABLAC_36870.
  GTP => (8S)-3',8-Cyclo-7,8-dihydroguanosine 5'-triphosphate. GTP + S-Adenosyl-L-methionine + Reduced acceptor <=> (8S)-3',8-Cyclo-7,8-dihydroguanosine 5'-triphosphate + 5'-Deoxyadenosine + L-Methionine + Acceptor (R09394, EC 4.1.99.22). Catalysed by GTP 3',8-cyclase: ABLAC_15630.
  Precursor Z => Molybdopterin. Precursor Z + 2 Thiocarboxy-[sulfur-carrier protein] <=> Molybdopterin + 2 Sulfur-carrier protein (R09395, EC 2.8.1.12). Catalysed by molybdopterin synthase catalytic subunit: ABLAC_15650.
  Adenylated molybdopterin => Molybdoenzyme molybdenum cofactor. Adenylated molybdopterin + Molybdate <=> Molybdoenzyme molybdenum cofactor + AMP + H2O (R09735, EC 2.10.1.1). Catalysed by molybdopterin molybdotransferase: ABLAC_15670.
  8-Amino-7-(carboxyamino)nonanoate => Dethiobiotin. 8-Amino-7-(carboxyamino)nonanoate + ATP <=> Dethiobiotin + ADP + Orthophosphate (R12934, EC 6.3.3.3). Catalysed by dethiobiotin synthetase: ABLAC_30410.
  Chorismate => 4-Amino-4-deoxychorismate. Chorismate + L-Glutamine <=> 4-Amino-4-deoxychorismate + L-Glutamate (R01716, EC 2.6.1.85). Catalysed by para-aminobenzoate synthetase component I: ABLAC_31530.
  4-Amino-4-deoxychorismate => 4-Aminobenzoate. 4-Amino-4-deoxychorismate <=> 4-Aminobenzoate + Pyruvate (R05553, EC 4.1.3.38). Catalysed by 4-amino-4-deoxychorismate lyase: ABLAC_09410.
  Phylloquinone => Phylloquinol. Phylloquinone + NADH + H+ <=> Phylloquinol + NAD+ (R03816, EC 1.6.5.2). Catalysed by NAD(P)H dehydrogenase (quinone): ABLAC_07100; NAD(P)H dehydrogenase (quinone): ABLAC_04780, ABLAC_07710, ABLAC_30120.
  Heme => Heme O. Heme + H2O + trans,trans-Farnesyl diphosphate <=> Heme O + Diphosphate (R07411, EC 2.5.1.141). Catalysed by heme o synthase: ABLAC_13330.
  GTP => 7,8-Dihydroneopterin 3'-triphosphate. GTP + H2O <=> 7,8-Dihydroneopterin 3'-triphosphate + Formate (R00424, EC 3.5.4.16). Catalysed by GTP cyclohydrolase IA: ABLAC_10970.
  7,8-Dihydroneopterin 3'-triphosphate => 6-Pyruvoyltetrahydropterin. 7,8-Dihydroneopterin 3'-triphosphate <=> 6-Pyruvoyltetrahydropterin + Triphosphate (R04286, EC 4.2.3.12). Catalysed by 6-pyruvoyltetrahydropterin/6-carboxytetrahydropterin synthase: ABLAC_24170.
  4-Methyl-5-(2-phosphooxyethyl)thiazole + 4-Amino-5-hydroxymethyl-2-methylpyrimidine diphosphate => Thiamin monophosphate. 4-Amino-5-hydroxymethyl-2-methylpyrimidine diphosphate + 4-Methyl-5-(2-phosphooxyethyl)thiazole <=> Diphosphate + Thiamin monophosphate (R03223, EC 2.5.1.3). Catalysed by thiamine-phosphate pyrophosphorylase: ABLAC_10150.
  Menaquinone => Menaquinol. Menaquinone + H+ + NADH <=> Menaquinol + NAD+ (R02964, EC 1.6.5.2). Catalysed by NAD(P)H dehydrogenase (quinone): ABLAC_07100; NAD(P)H dehydrogenase (quinone): ABLAC_04780, ABLAC_07710, ABLAC_30120.
  NAD+ => NADP+. ATP + NAD+ <=> ADP + NADP+ (R00104, EC 2.7.1.23). Catalysed by NAD+ kinase: ABLAC_12170.
  Dihydrofolate <=> Folate. Dihydrofolate + NAD+ <=> Folate + NADH + H+ (R02235, EC 1.5.1.3). Catalysed by dihydrofolate reductase: ABLAC_33300.
  Folate => Tetrahydrofolate. Tetrahydrofolate + 2 NAD+ <=> Folate + 2 NADH + 2 H+ (R00937, EC 1.5.1.3). Catalysed by dihydrofolate reductase: ABLAC_33300.
  Tetrahydrofolate <=> THF-L-glutamate. ATP + Tetrahydrofolate + L-Glutamate <=> ADP + Orthophosphate + THF-L-glutamate (R00942, EC 6.3.2.17). Catalysed by dihydrofolate synthase / folylpolyglutamate synthase: ABLAC_06160.
  Folate => Tetrahydrofolate. Tetrahydrofolate + 2 NADP+ <=> Folate + 2 NADPH + 2 H+ (R00940, EC 1.5.1.3). Catalysed by dihydrofolate reductase: ABLAC_33300.
  Dihydrofolate <=> Folate. Dihydrofolate + NADP+ <=> Folate + NADPH + H+ (R02236, EC 1.5.1.3). Catalysed by dihydrofolate reductase: ABLAC_33300.
  Thiamine => 5-(2-Hydroxyethyl)-4-methylthiazole + 4-Amino-5-hydroxymethyl-2-methylpyrimidine. Thiamine + H2O <=> 4-Amino-5-hydroxymethyl-2-methylpyrimidine + 5-(2-Hydroxyethyl)-4-methylthiazole + H+ (R02133, EC 3.5.99.2). Catalysed by thiaminase (transcriptional activator TenA): ABLAC_02110.
  4-Amino-5-hydroxymethyl-2-methylpyrimidine => 4-Amino-2-methyl-5-(phosphooxymethyl)pyrimidine. ATP + 4-Amino-5-hydroxymethyl-2-methylpyrimidine <=> ADP + 4-Amino-2-methyl-5-(phosphooxymethyl)pyrimidine (R03471, EC 2.7.1.49). Catalysed by hydroxymethylpyrimidine/phosphomethylpyrimidine kinase: ABLAC_30290.
  5-(2-Hydroxyethyl)-4-methylthiazole => 4-Methyl-5-(2-phosphooxyethyl)thiazole. ATP + 5-(2-Hydroxyethyl)-4-methylthiazole <=> ADP + 4-Methyl-5-(2-phosphooxyethyl)thiazole (R04448, EC 2.7.1.50). Catalysed by hydroxyethylthiazole kinase: ABLAC_14180.
  Enzyme N6-(dihydrolipoyl)lysine <=> Enzyme N6-(lipoyl)lysine. Enzyme N6-(dihydrolipoyl)lysine + NAD+ <=> Enzyme N6-(lipoyl)lysine + NADH + H+ (R07618, EC 1.8.1.4). Catalysed by dihydrolipoyl dehydrogenase: ABLAC_05200, ABLAC_07910, ABLAC_25490.
  L-Methionine => S-Adenosyl-L-methionine. Orthophosphate + Diphosphate + S-Adenosyl-L-methionine <=> ATP + L-Methionine + H2O (R00177, EC 2.5.1.6). Catalysed by S-adenosylmethionine synthetase: ABLAC_23670.
  Nicotinamide => Nicotinate. Nicotinamide + H2O <=> Nicotinate + Ammonia (R01268, EC 3.5.1.19). Catalysed by nicotinamidase/pyrazinamidase: ABLAC_00590.
  Nicotinate => Nicotinate D-ribonucleotide. Nicotinate D-ribonucleotide + Diphosphate + ADP + Orthophosphate <=> Nicotinate + 5-Phospho-alpha-D-ribose 1-diphosphate + ATP + H2O + H+ (R01724, EC 6.3.4.21). Catalysed by nicotinate phosphoribosyltransferase: ABLAC_00950.
  Cob(I)alamin => Cobamide coenzyme. ATP + Cob(I)alamin <=> Triphosphate + Cobamide coenzyme (R01492, EC 2.5.1.17). Catalysed by cob(I)alamin adenosyltransferase: ABLAC_06060.
  3-(4-Hydroxyphenyl)pyruvate => Homogentisate. 3-(4-Hydroxyphenyl)pyruvate + Oxygen <=> Homogentisate + CO2 (R02521, EC 1.13.11.27). Catalysed by 4-hydroxyphenylpyruvate dioxygenase: ABLAC_00630.
  L-Cysteine => [Enzyme]-S-sulfanylcysteine. [Enzyme]-cysteine + L-Cysteine <=> [Enzyme]-S-sulfanylcysteine + L-Alanine (R07460, EC 2.8.1.7). Catalysed by cysteine desulfurase: ABLAC_24650.
  7,8-Dihydrobiopterin => Tetrahydrobiopterin. Tetrahydrobiopterin + NADP+ <=> 7,8-Dihydrobiopterin + NADPH + H+ (R11765, EC 1.5.1.3). Catalysed by dihydrofolate reductase: ABLAC_33300.
  THF-polyglutamate <=> THF-polyglutamate. ATP + THF-polyglutamate(n) + L-Glutamate <=> ADP + Orthophosphate + THF-polyglutamate(n+1) (R04241, EC 6.3.2.17). Catalysed by dihydrofolate synthase / folylpolyglutamate synthase: ABLAC_06160.

This pathway is Biosynthesis of cofactors - Acinetobacter baumannii LAC-4.
KEGG pathway abal01240

## Modules complete in this genome
  Tetrahydrofolate biosynthesis, GTP => THF (M00126)
  Adenine ribonucleotide biosynthesis, IMP => ADP,ATP (M00049)
  Pyrimidine ribonucleotide biosynthesis, UMP => UDP/UTP,CDP/CTP (M00052)
  Glutathione biosynthesis, glutamate => glutathione (M00118)
  Coenzyme A biosynthesis, pantothenate => CoA (M00120)
  Heme biosynthesis, plants and bacteria, glutamate => heme (M00121)
  Biotin biosynthesis, pimeloyl-ACP/CoA => biotin (M00123)
  Pimeloyl-ACP biosynthesis, BioC-BioH pathway, malonyl-ACP => pimeloyl-ACP (M00572)
  Siroheme biosynthesis, glutamyl-tRNA => siroheme (M00846)
  Lipoic acid biosynthesis, plants and bacteria, octanoyl-ACP => dihydrolipoyl-E2/H (M00881)
